Sporosarcina_sp_MAG_01_testmultiplegenomes (TheMEMOLab/SalmonMicrobialGenomeAtlas_SMGA): Beta-alanine metabolism
Organism: an organism or community that the file does not name
4 reactions and 6 genes.

1. Aminobutyraldehyde Dehydrogenase, EC 1.2.1.-, 1.2.1.19, 1.2.1.3
   4-Aminobutanal + Water + Nicotinamide adenine dinucleotide → 4-Aminobutanoate + 2 proton + Nicotinamide adenine dinucleotide - reduced  (cytosol)
   Genes: Sporosarcina_sp._MAG_01__testmultiplegenomes.RAST.CDS.2518 or Sporosarcina_sp._MAG_01__testmultiplegenomes.RAST.CDS.2263 or Sporosarcina_sp._MAG_01__testmultiplegenomes.RAST.CDS.590 or Sporosarcina_sp._MAG_01__testmultiplegenomes.RAST.CDS.2190 or Sporosarcina_sp._MAG_01__testmultiplegenomes.RAST.CDS.2427

2. 4-Aminobutyraldehyde:nad[c]+ oxidoreductase
   4-Aminobutanal + Water + Nicotinamide adenine dinucleotide phosphate ⇌ 4-Aminobutanoate + 2 proton + Nicotinamide adenine dinucleotide phosphate - reduced  (cytosol)
   Genes: Sporosarcina_sp._MAG_01__testmultiplegenomes.RAST.CDS.2263 or Sporosarcina_sp._MAG_01__testmultiplegenomes.RAST.CDS.2518 or Sporosarcina_sp._MAG_01__testmultiplegenomes.RAST.CDS.590 or Sporosarcina_sp._MAG_01__testmultiplegenomes.RAST.CDS.2190 or Sporosarcina_sp._MAG_01__testmultiplegenomes.RAST.CDS.2427

3. Aspartate 1-Decarboxylase, EC 4.1.1.11, 4.1.1.15
   L-aspartate + proton → beta-alanine + Carbon dioxide  (cytosol)
   Genes: Sporosarcina_sp._MAG_01__testmultiplegenomes.RAST.CDS.1813

4. Beta-Aminopropion Aldehyde:NAD+ Oxidoreductase
   beta-Aminopropion aldehyde + Water + Nicotinamide adenine dinucleotide → beta-alanine + 2 proton + Nicotinamide adenine dinucleotide - reduced  (cytosol)
   Genes: Sporosarcina_sp._MAG_01__testmultiplegenomes.RAST.CDS.590 or Sporosarcina_sp._MAG_01__testmultiplegenomes.RAST.CDS.2263 or Sporosarcina_sp._MAG_01__testmultiplegenomes.RAST.CDS.2518 or Sporosarcina_sp._MAG_01__testmultiplegenomes.RAST.CDS.2190 or Sporosarcina_sp._MAG_01__testmultiplegenomes.RAST.CDS.2427

Genes: Sporosarcina_sp._MAG_01__testmultiplegenomes.RAST.CDS.2518, Sporosarcina_sp._MAG_01__testmultiplegenomes.RAST.CDS.2263, Sporosarcina_sp._MAG_01__testmultiplegenomes.RAST.CDS.590, Sporosarcina_sp._MAG_01__testmultiplegenomes.RAST.CDS.2190, Sporosarcina_sp._MAG_01__testmultiplegenomes.RAST.CDS.2427, Sporosarcina_sp._MAG_01__testmultiplegenomes.RAST.CDS.1813